One subsystem of 1196166.3 (emmamglass/PATHGENN), a genome-scale metabolic model of Listeria monocytogenes serotype 1/2a str. 10-0813: 13 reactions and 20 genes.
The model file names no subsystems; reactions are grouped by the subsystem or pathway that their identifiers have in BiGG, VMH, KEGG or MetaCyc, so a group may be only a fragment of its pathway.
Gene identifiers with a prefix, such as abra:BN85314460, appear to be sequence matches in KEGG and can belong to other species.

reaction | equation | compartment | EC | gene rule | PMID
chitobiose N-acetylglucosaminohydrolase | Chitobiose + H2O <=> 2 N-Acetyl-beta-D-glucosamine | cytosol | 3.2.1.52 | abra:BN85314460 or rbar:AWN76_000305 or pmuc:ING2E5A_2261 | -
N-Acetyl-D-glucosamine-6-phosphate amidohydrolase | N-Acetyl-D-glucosamine 6-phosphate + H2O <=> Acetate + D-Glucosamine phosphate | cytosol | 3.5.1.25 | lmt:LMRG_01262 or lmt:LMRG_02055 | -
D-Glucosamine-6-Phosphate Aminohydrolase (Ketol Isomerizing) | H2O + D-Glucosamine phosphate <=> NH3 + 6-O-phosphonato-beta-D-fructofuranose | cytosol | 3.5.99.6 | lmn:LM5578_1038 or lmo:lmo2358 or lef:LJPFL01_0970 or bag:Bcoa_0838 | -
Phosphoglucosamine Mutase | D-Glucosamine phosphate <=> D-Glucosamine1-phosphate | cytosol | 5.4.2.10 | lmo:lmo2118 | -
Glucosamine-1-Phosphate N-Acetyltransferase | D-Glucosamine1-phosphate + Acetyl-CoA => CoA + H+ + N-Acetyl-D-glucosamine1-phosphate | cytosol | 2.3.1.157 | lmn:LM5578_2820 | -
Udp-N-Acetylglucosamine Diphosphorylase | UTP + N-Acetyl-D-glucosamine1-phosphate <=> UDP-N-acetylglucosamine + PPi | cytosol | 2.7.7.23 | lmn:LM5578_2820 | -
Phosphoenolpyruvate:Udp-N-Acetyl-D-Glucosamine 1-Carboxyvinyl-Transferase | UDP-N-acetylglucosamine + Phosphoenolpyruvate => UDP-N-acetylglucosamine enolpyruvate + Phosphate | cytosol | 2.5.1.7 | lmo:lmo2526 or pacd:EGX94_00050 or lmo:lmo2552 | -
UDP-N-acetylmuramate:NADP+ oxidoreductase | NADP + UDP-MurNAc <=> NADPH + H+ + UDP-N-acetylglucosamine enolpyruvate | cytosol | 1.1.1.158, 1.3.1.98 | lmo:lmo1420 | -
UDP-N-acetylmuramate:NADP+ oxidoreductase | UDP-MurNAc + NAD <=> NADH + H+ + UDP-N-acetylglucosamine enolpyruvate | cytosol | 1.1.1.158, 1.3.1.98 | lmo:lmo1420 | -
UDP-N-acetyl-D-glucosamine 2-epimerase | UDP-N-acetylglucosamine <=> UDP-N-acetyl-D-mannosamine | cytosol | 5.1.3.14 | lmt:LMRG_01710 | -
Udp-4-Deoxy-4-Formamido-L-Arabinose:Undecaprenyl-Phosphate 4-Deoxy-4-Formamido-L-Arabinosyltransferase | UDP-L-Ara4FN + H+ + Undecaprenylphosphate <=> Undecaprenyl phosphate alpha-L-Ara4FN + UDP | cytosol | 2.4.2.-, 2.7.8.30 | gpi:GPICK_12615 or acii:C4901_01075 | -
N-Acetyl-D-glucosamine 6-phosphate 2-epimerase | N-Acetyl-D-glucosamine 6-phosphate <=> N-Acetylmannosamine 6-phosphate | cytosol | 5.1.3.9 | lmn:LM5578_0058 | -
Protein-N(pai)-phosphohistidine:sugar N(pai)-phosphotransferase | N-Acetylmuramate + Protein N-pros-phosphohistidine <=> 2-acetamido-3-O-[(1R)-1-carboxylatoethyl]-2-deoxy-6-O-phosphonato-beta-D-glucopyranose + Protein histidine | cytosol | 2.7.1.69 | lmn:LM5578_1099 | -

Genes: lmn:LM5578_2820, abra:BN85314460, rbar:AWN76_000305, pmuc:ING2E5A_2261, lmo:lmo2526, pacd:EGX94_00050, lmo:lmo2552, lmn:LM5578_1038, lmo:lmo2358, lef:LJPFL01_0970, bag:Bcoa_0838, lmo:lmo2118, lmt:LMRG_01262, lmt:LMRG_02055, lmt:LMRG_01710, gpi:GPICK_12615, acii:C4901_01075, lmn:LM5578_0058, lmn:LM5578_1099, lmo:lmo1420

Subsystem: Amino sugar and nucleotide sugar metabolism